# Cardiolipin Biosynthesis CL(18:1(9Z)/18:4(6Z,9Z,12Z,15Z)/16:1(9Z)/22:5(7Z,10Z,13Z,16Z,19Z)) (SMP0653425)

Organism: Rattus norvegicus
Category: Metabolite Pathway / Metabolic

## Summary
Cardiolipin (CL) is an important component of the inner mitochondrial membrane where it constitutes about 20% of the total lipid composition. It is essential for the optimal function of numerous enzymes that are involved in mitochondrial energy metabolism (Wikipedia). Cardiolipin biosynthesis occurs mainly in the mitochondria, but there also exists an alternative synthesis route for CDP-diacylglycerol that takes place in the endoplasmic reticulum. This second route may supplement this pathway. All membrane-localized enzymes are coloured dark green in the image. First, dihydroxyacetone phosphate (or glycerone phosphate) from glycolysis is used by the cytosolic enzyme glycerol-3-phosphate dehydrogenase [NAD(+)] to synthesize sn-glycerol 3-phosphate. Second, the mitochondrial outer membrane enzyme glycerol-3-phosphate acyltransferase esterifies an acyl-group to the sn-1 position of sn-glycerol 3-phosphate to form 1-acyl-sn-glycerol 3-phosphate (lysophosphatidic acid or LPA). Third, the enzyme 1-acyl-sn-glycerol-3-phosphate acyltransferase converts LPA into phosphatidic acid (PA or 1,2-diacyl-sn-glycerol 3-phosphate) by esterifying an acyl-group to the sn-2 position of the glycerol backbone. PA is then transferred to the inner mitochondrial membrane to continue cardiolipin synthesis. Fourth, magnesium-dependent phosphatidate cytidylyltransferase catalyzes the conversion of PA into CDP-diacylglycerol. Fifth, CDP-diacylglycerol--glycerol-3-phosphate 3-phosphatidyltransferase synthesizes phosphatidylglycerophosphate (PGP). Sixth, phosphatidylglycerophosphatase and protein-tyrosine phosphatase dephosphorylates PGP to form phosphatidylglycerol (PG). Last, cardiolipin synthase catalyzes the synthesis of cardiolipin by transferring a phosphatidyl group from a second CDP-diacylglycerol to PG. It requires a divalent metal cation cofactor.

## References
PMID 15057822, PMID 22673903, PMID 15489334, PMID 15632090